Gut microbiome atlas model msp_0725: Glycine, serine and threonine metabolism
Organism: Clostridiales bacterium CIM:MAG 491 (metagenomic species pangenome msp_0725)
20 reactions.
The model file names no subsystems; reactions are grouped by the subsystem or pathway that their identifiers have in BiGG, VMH, KEGG or MetaCyc, so a group may be only a fragment of its pathway.

reaction | equation | compartment | EC | gene rule | PMID
rxn00337: ATP:L-aspartate 4-phosphotransferase | ATP + L-Aspartate + H+ <-> ADP + 4-Phospho-L-aspartate | cytosol | 2.7.2.4 | - | -
rxn01643: L-Aspartate-4-semialdehyde:NADP+ oxidoreductase (phosphorylating) | NADP + Phosphate + L-Aspartate4-semialdehyde <-> NADPH + 4-Phospho-L-aspartate | cytosol | 1.2.1.11 | - | -
rxn00742: L-Cystathionine Lysteine-lyase (deaminating) | H2O + Cystathionine <-> NH3 + L-Cysteine + 2-Oxobutyrate | cytosol | 4.4.1.1 | - | -
rxn01069: O-Phospho-L-homoserine phospho-lyase (adding water) | H2O + O-Phospho-L-homoserine -> Phosphate + H+ + L-Threonine | cytosol | 4.2.3.1, 4.2.99.2 | - | -
rxn00737: L-threonine ammonia-lyase | L-Threonine -> NH3 + 2-Oxobutyrate | cytosol | 4.3.1.19 | - | -
rxn04142: L-Allothreonine acetaldehyde-lyase | L-Allothreonine -> Glycine + Acetaldehyde | cytosol | 4.1.2.5 | - | -
rxn00275: Glycine:2-oxoglutarate aminotransferase | 2-Oxoglutarate + Glycine <-> L-Glutamate + Glyoxalate | cytosol | 2.6.1.4 | - | -
rxn02914: 3-Phosphoserine:2-oxoglutarate aminotransferase | 2-Oxoglutarate + phosphoserine <-> L-Glutamate + 3-Phosphonooxypyruvate | cytosol | 2.6.1.52 | - | -
rxn04786: L-2,4-diaminobutyrate:2-oxoglutarate 4-aminotransferase | L-Glutamate + L-Aspartate4-semialdehyde <-> 2-Oxoglutarate + L-2,4-Diaminobutyrate | cytosol | 2.6.1.76 | - | -
rxn01101: 3-Phospho-D-glycerate:NAD+ 2-oxidoreductase | NADH + H+ + 3-Phosphonooxypyruvate -> NAD + 3-Phosphoglycerate | cytosol | 1.1.1.95 | - | -
rxn00541: L-Threonine acetaldehyde-lyase | Glycine + Acetaldehyde -> L-Threonine | cytosol | 4.1.2.5 | - | -
rxn00692: 5,10-Methylenetetrahydrofolate:glycine hydroxymethyltransferase | H2O + Glycine + 5-10-Methylenetetrahydrofolate <-> L-Serine + Tetrahydrofolate | cytosol | 2.1.2.1 | - | -
rxn00165: L-serine ammonia-lyase | L-Serine -> NH3 + Pyruvate | cytosol | 4.2.1.13, 4.3.1.15, 4.3.1.17, 4.3.1.19 | - | -
rxn01964: L-Serine hydro-lyase (adding indoleglycerol-phosphate) | L-Serine + Indoleglycerol phosphate -> H2O + L-Tryptophan + Glyceraldehyde3-phosphate | cytosol | 4.2.1.20 | - | -
rxn06044: CDPdiacylglycerol:L-serine 3-O-phosphatidyltransferase | L-Serine + CDP-diacylglycerol -> CMP + H+ + ps_BS | cytosol | 2.7.8.8 | - | -
rxn06600: S-aminomethyldihydrolipoylprotein:(6S)-tetrahydrofolate | Tetrahydrofolate + S-Aminomethyldihydrolipoylprotein <-> NH3 + 5-10-Methylenetetrahydrofolate + Dihydrolipolprotein | cytosol | 2.1.2.10 | - | -
rxn06493: dihydrolipoylprotein:NAD+ oxidoreductase | NAD + Dihydrolipolprotein <-> NADH + H+ + Lipoylprotein | cytosol | 1.8.1.4 | - | -
rxn06377: glycine:lipoylprotein oxidoreductase (decarboxylating and | Glycine + H+ + Lipoylprotein -> CO2 + S-Aminomethyldihydrolipoylprotein | cytosol | 1.4.4.2 | - | -
rxn10770: choline dehydrogenase | NADH + H+ + Betaine aldehyde -> NAD + Choline | cytosol | 1.1.1.1 | - | -
rxn12191 | NADPH + H+ + Betaine aldehyde -> NADP + Choline | cytosol | 1.1.1.1 | - | -